29914471_MC_GEM (izzymgm/SBMLfiles_kbase), a genome-scale metabolic model of an organism or community that the file does not name: subsystems with one or two reactions
The model file names no subsystems; reactions are grouped by the subsystem or pathway that their identifiers have in BiGG, VMH, KEGG or MetaCyc, so a group may be only a fragment of its pathway.

(aminomethyl)phosphonate degradation
- H2O + diphosphate -> H+ + 2 phosphate in the CCO-CYTOSOL. INORGPYROPHOSPHAT-RXN (EC 3.6.1.1), encoded by blongannot.CDS.2284.

Carbon fixation in photosynthetic organisms
- phosphate + beta-D-fructofuranose 6-phosphate -> H2O + D-erythrose 4-phosphate + acetyl phosphate in the CCO-CYTOSOL. FRUCTOSE-6-PHOSPHATE-PHOSPHOKETOLASE-RXN (EC 4.1.2.22), encoded by blongannot.CDS.2701.

D-Alanine metabolism
- L-alanine -> D-alanine in the CCO-CYTOSOL. ALARACECAT-RXN (EC 5.1.1.1), encoded by blongannot.CDS.2503.
- 2 D-alanine + ATP -> H+ + D-alanyl-D-alanine + phosphate + ADP in the CCO-CYTOSOL. DALADALALIG-RXN (EC 6.3.2.4), encoded by blongannot.CDS.2306.

Glutathione metabolism
- D-threo-isocitrate + NADP+ <-> 2-oxoglutarate + CO2 + NADPH in the CCO-CYTOSOL. ISOCITDEH-RXN (EC 1.1.1.42), encoded by blongannot.CDS.3193.

Pyruvate metabolism
- phosphoenolpyruvate + hydrogen carbonate -> phosphate + oxaloacetate in the CCO-CYTOSOL. PEPCARBOX-RXN (EC 4.1.1.31), encoded by blongannot.CDS.2082 or blongannot.CDS.2070.
- pyruvate + CoA -> formate + acetyl-CoA in the CCO-CYTOSOL. PYRUVFORMLY-RXN (EC 2.3.1.54), encoded by blongannot.CDS.2710.

Taurine and hypotaurine metabolism
- phosphate + acetyl-CoA <-> acetyl phosphate + CoA in the CCO-CYTOSOL. PHOSACETYLTRANS-RXN (EC 2.3.1.8), encoded by blongannot.CDS.2684.
- ADP + acetyl phosphate -> ATP + acetate in the CCO-CYTOSOL. ACETATEKIN-RXN (EC 2.7.2.1), encoded by blongannot.CDS.2683.

superpathway of branched chain amino acid biosynthesis
- (S)-2-acetolactate + NADPH + H+ -> (2R)-2,3-dihydroxy-3-methylbutanoate + NADP+ in the CCO-CYTOSOL. ACETOLACTREDUCTOISOM-RXN (EC 1.1.1.86), encoded by blongannot.CDS.2149 and blongannot.CDS.2150.

Phenylalanine metabolism
- acetaldehyde + CoA + NAD+ <-> acetyl-CoA + NADH + H+ in the CCO-CYTOSOL. ACETALD-DEHYDROG-RXN (EC 1.2.1.10), encoded by blongannot.CDS.3741.
- phenylacetaldehyde + H2O + NAD+ <-> phenylacetate + NADH + 2 H+ in the CCO-CYTOSOL. PHENDEHYD-RXN (EC 1.2.1.39), encoded by blongannot.CDS.2527.

Naphthalene degradation
- salicylaldehyde + NAD+ + H2O <-> salicylate + NADH + 2 H+ in the CCO-CYTOSOL. 1.2.1.65-RXN, encoded by blongannot.CDS.2527.

Toluene degradation
- benzaldehyde + H2O + NAD+ <-> benzoate + NADH + 2 H+ in the CCO-CYTOSOL. BENZALDEHYDE-DEHYDROGENASE-NAD+-RXN (EC 1.2.1.28), encoded by blongannot.CDS.2527.

L-cysteine biosynthesis III (from L-homocysteine)
- L-cystathionine -> H+ + (2Z)-2-aminobut-2-enoate + L-cysteine in the CCO-CYTOSOL. RXN-14048, encoded by blongannot.CDS.3423 or blongannot.CDS.2495.

superpathway of purine nucleotides de novo biosynthesis II
- N1-(5-phospho-beta-D-ribosyl)glycinamide + formate + ATP -> H+ + N2-formyl-N1-(5-phospho-beta-D-ribosyl)glycinamide + ADP + phosphate in the CCO-CYTOSOL. GARTRANSFORMYL2-RXN (EC 2.1.2.-), encoded by blongannot.CDS.2547.

Aminoacyl-tRNA biosynthesis
- tRNAasn + L-aspartate + ATP -> an L-aspartyl-[tRNAAsn] + diphosphate + AMP in the CCO-CYTOSOL. RXN490-3616 (EC 6.1.1.-), no gene assigned.
- L-glutamine + an L-aspartyl-[tRNAAsn] + ATP + H2O -> L-glutamate + an L-asparaginyl-[tRNAasn] + phosphate + ADP + H+ in the CCO-CYTOSOL. 6.3.5.6-RXN, encoded by blongannot.CDS.241 and blongannot.CDS.2269 and blongannot.CDS.2270.

Ubiquinone and other terpenoid-quinone biosynthesis
- L-tyrosine + 2-oxoglutarate <-> 4-hydroxyphenylpyruvate + L-glutamate in the CCO-CYTOSOL. TYROSINE-AMINOTRANSFERASE-RXN (EC 2.6.1.5, 2.6.1.57), encoded by blongannot.CDS.2875.

Methane metabolism
- fructose 1,6-bisphosphate <-> glycerone phosphate + D-glyceraldehyde 3-phosphate in the CCO-CYTOSOL. F16ALDOLASE-RXN (EC 4.1.2.13), encoded by blongannot.CDS.98.

Glycerophospholipid metabolism
- glycerone phosphate + NADH + H+ -> sn-glycerol 3-phosphate + NAD+ in the CCO-CYTOSOL. 1.1.1.8-RXN, encoded by blongannot.CDS.2305.

Thiamine metabolism
- H+ + pyruvate + D-glyceraldehyde 3-phosphate -> 1-deoxy-D-xylulose 5-phosphate + CO2 in the CCO-CYTOSOL. DXS-RXN (EC 2.2.1.7), encoded by blongannot.CDS.2519.

Starch and sucrose metabolism
- H+ + alpha-D-glucopyranose 1-phosphate + ATP -> ADP-alpha-D-glucose + diphosphate in the CCO-CYTOSOL. GLUC1PADENYLTRANS-RXN (EC 2.7.7.27), encoded by blongannot.CDS.3978 or blongannot.CDS.2797.